Cardiolipin Biosynthesis CL(i-13:0/i-21:0/i-16:0/a-15:0) (SMP0060023, PW060969)

Organism: Homo sapiens
Category: Disease

Description
Cardiolipin (CL) is an important component of the inner mitochondrial membrane where it constitutes about 20% of the total lipid composition. It is essential for the optimal function of numerous enzymes that are involved in mitochondrial energy metabolism. (Wikipedia) Cardiolipin biosynthesis occurs mainly in the mitochondria, but there also exists an alternative synthesis route for CDP-diacylglycerol that takes place in the endoplasmic reticulum. This second route may supplement this pathway. All membrane-localized enzymes are coloured dark green in the image. First, dihydroxyacetone phosphate (or glycerone phosphate) from glycolysis is used by the cytosolic enzyme glycerol-3-phosphate dehydrogenase [NAD(+)] to synthesize sn-glycerol 3-phosphate. Second, the mitochondrial outer membrane enzyme glycerol-3-phosphate acyltransferase esterifies an acyl-group to the sn-1 position of sn-glycerol 3-phosphate to form 1-acyl-sn-glycerol 3-phosphate (lysophosphatidic acid or LPA). Third, the enzyme 1-acyl-sn-glycerol-3-phosphate acyltransferase converts LPA into phosphatidic acid (PA or 1,2-diacyl-sn-glycerol 3-phosphate) by esterifying an acyl-group to the sn-2 position of the glycerol backbone. PA is then transferred to the inner mitochondrial membrane to continue cardiolipin synthesis. Fourth, magnesium-dependent phosphatidate cytidylyltransferase catalyzes the conversion of PA into CDP-diacylglycerol. Fifth, CDP-diacylglycerol--glycerol-3-phosphate 3-phosphatidyltransferase synthesizes phosphatidylglycerophosphate (PGP). Sixth, phosphatidylglycerophosphatase and protein-tyrosine phosphatase dephosphorylates PGP to form phosphatidylglycerol (PG). Last, cardiolipin synthase catalyzes the synthesis of cardiolipin by transferring a phosphatidyl group from a second CDP-diacylglycerol to PG. It requires a divalent metal cation cofactor. Newly synthesized cardiolipins undergo remodeling, a process carried out by the enzyme tafazzin. A mutated tafazzin gene disrupts this post-synthetic remodeling and causes Barth syndrome (BTHS), an X-linked human disease (PMID: 16973164). BTHS patients seem to lack acyl specificity and consequently, many potential cardiolipin species can exist (PMID: 16226238).

Proteins
Phosphatidate cytidylyltransferase 2 (CDS2, O95674); Cardiolipin synthase (CRLS1, Q9UJA2); CDP-diacylglycerol--glycerol-3-phosphate 3-phosphatidyltransferase, mitochondrial (PGS1, Q32NB8); Glycerol-3-phosphate acyltransferase 1, mitochondrial (GPAM, Q9HCL2); Glycerol-3-phosphate dehydrogenase [NAD(+)], cytoplasmic (GPD1, P21695); Phosphatidylglycerophosphatase and protein-tyrosine phosphatase 1 (PTPMT1, Q8WUK0); 1-acyl-sn-glycerol-3-phosphate acyltransferase epsilon (AGPAT5, Q9NUQ2)

Metabolites
CDP-DG(i-13:0/i-21:0); CDP-DG(i-16:0/a-15:0); CL(i-13:0/i-21:0/i-16:0/a-15:0); Coenzyme A; Cytidine monophosphate; Cytidine triphosphate; Dihydroxyacetone phosphate; Glycerol 3-phosphate; Hydrogen Ion; Isoheneicosanoyl-CoA; Isotridecanoyl-CoA; LPA(i-13:0/0:0); NAD; NADH; PA(i-13:0/i-21:0); PG(i-13:0/i-21:0); PGP(i-13:0/i-21:0); Phosphate; Pyrophosphate; Water

Reactions and transport
1. NADH + Dihydroxyacetone phosphate + Hydrogen Ion => NAD + Glycerol 3-phosphate; catalysed by Glycerol-3-phosphate dehydrogenase [NAD(+)], cytoplasmic (GPD1)
2. Isotridecanoyl-CoA + Glycerol 3-phosphate => Coenzyme A + LPA(i-13:0/0:0); catalysed by Glycerol-3-phosphate acyltransferase 1, mitochondrial (GPAM)
3. LPA(i-13:0/0:0) + Isoheneicosanoyl-CoA => Coenzyme A + PA(i-13:0/i-21:0); catalysed by 1-acyl-sn-glycerol-3-phosphate acyltransferase epsilon (AGPAT5)
4. Cytidine triphosphate + PA(i-13:0/i-21:0) => CDP-DG(i-13:0/i-21:0) + Pyrophosphate; catalysed by Phosphatidate cytidylyltransferase 2 (CDS2); EC 2.7.7.41
5. CDP-DG(i-13:0/i-21:0) + Glycerol 3-phosphate => Cytidine monophosphate + PGP(i-13:0/i-21:0); catalysed by CDP-diacylglycerol--glycerol-3-phosphate 3-phosphatidyltransferase, mitochondrial (PGS1); EC 2.7.8.5
6. PGP(i-13:0/i-21:0) + Water => PG(i-13:0/i-21:0) + Phosphate; catalysed by Phosphatidylglycerophosphatase and protein-tyrosine phosphatase 1 (PTPMT1)
7. PG(i-13:0/i-21:0) + CDP-DG(i-16:0/a-15:0) => Cytidine monophosphate + CL(i-13:0/i-21:0/i-16:0/a-15:0); catalysed by Cardiolipin synthase (CRLS1)

Linked pathways
Glycolysis via Dihydroxyacetone phosphate

References
PMID 16678169, PMID 21173190, PMID 22409430, PMID 18238778, PMID 16460752, PMID 24549054, PMID 7772607, PMID 14702039, PMID 17974005